Beta-alanine metabolism in Helicobacter pylori UM034
Subsystem of AGORA2 Helicobacter pylori UM034, a genome-scale metabolic model of Helicobacter pylori UM034, version 2.01. It holds 3 reactions and 4 genes.
Reactions are grouped by the subsystem they have in other AGORA2 strains.

reaction | equation | compartment | EC | gene rule | PMID
ABUTD: Aminobutyraldehyde Dehydrogenase | 4-Aminobutanal + H2O + NAD+ → 4-Aminobutanoate + 2 H+ + NADH | cytoplasm | 1.2.1.-, 1.2.1.19, 1.2.1.3 | H267_RS0107255 or WP_024117359.1 | -
ASP1DC: Aspartate 1-Decarboxylase | L-aspartate + H+ → beta-alanine + CO2 | cytoplasm | 4.1.1.11, 4.1.1.15 | 1287064.3.1310.peg | -
BAMHH: beta-Alanyl-N(pai)-methyl-L-histidine hydrolase | Anserine + H2O ⇌ 3-Methylhistidine + beta-alanine | cytoplasm | - | H267_RS0101740 | -

Genes: H267_RS0107255, WP_024117359.1, 1287064.3.1310.peg, H267_RS0101740